One subsystem of Path2Models BMID000000141915, a genome-scale metabolic model of Lactobacillus plantarum (strain JDM1): 26 reactions and 58 genes.
The model assigns no subsystems; reactions are grouped by the KEGG pathway of their KEGG reaction, so a group may be only a fragment of its pathway. Arrows are two-way because the pipeline did not curate directions.

1. ATP:L-aspartate 4-phosphotransferase, EC 2.7.2.4
   ATP + L-aspartate(1-) <-> 4-phosphonato-L-aspartic acid(2-) + ADP  (intracellular)
   Genes: JDM1_0812 or JDM1_1931 or MetaCyc_GHFY_824_MONOMER or MetaCyc_GHFY_1999_MONOMER

2. L-Aspartate-4-semialdehyde:NADP+ oxidoreductase (phosphorylating), EC 1.2.1.11
   H(+) + 4-phosphonato-L-aspartic acid(2-) + NADPH <-> L-aspartate 4-semialdehyde + NADP(+) + phosphate  (intracellular)
   Genes: JDM1_2067 or MetaCyc_GHFY_2137_MONOMER

3. L-Homoserine:NAD+ oxidoreductase, EC 1.1.1.3
   H(+) + NADH(2-) + L-aspartate 4-semialdehyde <-> L-homoserine zwitterion + NAD(+)  (intracellular)
   Genes: JDM1_0468 or JDM1_2041

4. ATP:L-homoserine O-phosphotransferase, EC 2.7.1.39
   H(+) + O-phosphonato-L-homoserine(2-) + ADP <-> ATP + L-homoserine zwitterion  (intracellular)
   Genes: JDM1_0469 or MetaCyc_GHFY_478_MONOMER

5. L-homoserine:NADP+ oxidoreductase, EC 1.1.1.3
   H(+) + L-aspartate 4-semialdehyde + NADPH <-> L-homoserine zwitterion + NADP(+)  (intracellular)
   Genes: JDM1_0468 or JDM1_2041 or MetaCyc_GHFY_477_MONOMER or MetaCyc_GHFY_2111_MONOMER

6. D-Glycerate:NADP+ 2-oxidoreductase, EC 1.1.1.79, 1.1.1.81, 1.1.1.92
   H(+) + 3-hydroxypyruvate + NADPH <-> D-glycerate + NADP(+)  (intracellular)

7. ATP:(R)-glycerate 3-phosphotransferase, EC 2.7.1.31
   H(+) + 3-phospho-D-glycerate + ADP <-> D-glycerate + ATP  (intracellular)
   Genes: JDM1_2619 or MetaCyc_GHFY_2693_MONOMER

8. ATP:(R)-glycerate 2-phosphotransferase, EC 2.7.1.165, 2.7.1.31
   H(+) + 2-phospho-D-glycerate + ADP <-> D-glycerate + ATP  (intracellular)
   Genes: MetaCyc_GHFY_2693_MONOMER

9. 3-Phospho-D-glycerate:NAD+ 2-oxidoreductase, EC 1.1.1.95
   H(+) + NADH(2-) + 3-phospho-hydroxypyruvate <-> 3-phospho-D-glycerate + NAD(+)  (intracellular)
   Genes: JDM1_0188 or MetaCyc_GHFY_190_MONOMER or MetaCyc_GHFY_659_MONOMER or MetaCyc_GHFY_2310_MONOMER

10. 2-Phospho-D-glycerate 2,3-phosphomutase, EC 5.4.2.1, 5.4.2.4
   3-phospho-D-glycerate <-> 2-phospho-D-glycerate  (intracellular)
   Genes: JDM1_0190 or JDM1_0538 or JDM1_0750 or JDM1_0751 or JDM1_0806 or JDM1_1502 or JDM1_1817 or JDM1_2236 or JDM1_2304 or JDM1_2535 or MetaCyc_GHFY_192_MONOMER or MetaCyc_GHFY_548_MONOMER or MetaCyc_GHFY_762_MONOMER or MetaCyc_GHFY_763_MONOMER or MetaCyc_GHFY_1542_MONOMER or MetaCyc_GHFY_1858_MONOMER or MetaCyc_GHFY_2305_MONOMER or MetaCyc_GHFY_2378_MONOMER or MetaCyc_GHFY_2609_MONOMER

11. dihydrolipoylprotein:NAD+ oxidoreductase, EC 1.8.1.4
   H(+) + NADH(2-) + lipoylprotein <-> dihydrolipoylprotein + NAD(+)  (intracellular)
   Genes: JDM1_1802

12. S-aminomethyldihydrolipoylprotein:(6S)-tetrahydrofolate aminomethyltransferase (ammonia-forming), EC 2.1.2.10
   NH4(+) + dihydrolipoylprotein + (6R)-5,10-methylenetetrahydrofolate <-> (6S)-5,6,7,8-tetrahydrofolate + S(8)-aminomethyldihydrolipoylprotein  (intracellular)
   Genes: JDM1_1985

13. 5,10-Methylenetetrahydrofolate:glycine hydroxymethyltransferase, EC 2.1.2.1
   (6R)-5,10-methylenetetrahydrofolate + H2O + glycine <-> L-serine + (6S)-5,6,7,8-tetrahydrofolate  (intracellular)
   Genes: JDM1_1985 or MetaCyc_GHFY_2053_MONOMER

14. L-serine ammonia-lyase, EC 4.2.1.13, 4.3.1.15, 4.3.1.17, 4.3.1.19
   NH4(+) + pyruvate <-> L-serine  (intracellular)
   Genes: JDM1_0408 or JDM1_0409 or MetaCyc_GHFY_410_MONOMER or MetaCyc_GHFY_411_MONOMER

15. L-serine hydro-lyase [adding 1-C-(indol-3-yl)glycerol 3-phosphate; L-tryptophan and glyceraldehyde-3-phosphate-forming], EC 4.2.1.20
   H2O + D-glyceraldehyde 3-phosphate + L-tryptophan zwitterion <-> L-serine + (1S,2R)-1-C-(indol-3-yl)glycerol 3-phosphate(2-)  (intracellular)
   Genes: JDM1_1392 or JDM1_1393 or MetaCyc_GHFY_1432_MONOMER

16. L-Serine:glyoxylate aminotransferase, EC 2.6.1.45
   L-serine + glyoxylate <-> glycine + 3-hydroxypyruvate  (intracellular)
   Genes: JDM1_1985

17. O-phospho-L-serine phosphohydrolase, EC 3.1.3.2, 3.1.3.26, 3.1.3.3, 3.1.3.8
   H2O + O-phospho-L-serine <-> L-serine + phosphate  (intracellular)

18. L-serine hydro-lyase (adding homocysteine; L-cystathionine-forming), EC 4.2.1.22
   H2O + L-cystathionine dizwitterion <-> homocysteine zwitterion + L-serine  (intracellular)
   Genes: MetaCyc_GHFY_230_MONOMER

19. Trimethylaminoacetate:L-homosysteine S-methyltransferase, EC 2.1.1.5
   homocysteine zwitterion + betaine <-> N,N-dimethylglycine zwitterion + L-methionine zwitterion  (intracellular)
   Genes: JDM1_1098 or JDM1_1153 or JDM1_1154

20. L-threonine:NAD+ oxidoreductase, EC 1.1.1.103
   2 H(+) + NADH(2-) + L-2-amino-3-oxobutanoate <-> L-threonine zwitterion + NAD(+)  (intracellular)
   Genes: MetaCyc_GHFY_2909_MONOMER

21. O-phospho-L-homoserine phosphate-lyase (adding water;L-threonine-forming), EC 4.2.3.1, 4.2.99.2
   O-phosphonato-L-homoserine(2-) + H2O <-> L-threonine zwitterion + phosphate  (intracellular)
   Genes: JDM1_2212 or MetaCyc_GHFY_2282_MONOMER

22. L-threonine ammonia-lyase (2-oxobutanoate-forming), EC 4.3.1.19
   NH4(+) + 2-oxobutanoate <-> L-threonine zwitterion  (intracellular)
   Genes: MetaCyc_GHFY_410_MONOMER or MetaCyc_GHFY_411_MONOMER

23. 3-Phosphoserine:2-oxoglutarate aminotransferase, EC 2.6.1.52
   2-oxoglutarate + O-phospho-L-serine <-> 3-phospho-hydroxypyruvate + L-glutamate  (intracellular)
   Genes: JDM1_0189 or MetaCyc_GHFY_191_MONOMER

24. L-cystathionine cysteine-lyase (deaminating; 2-oxobutanoate-forming), EC 4.4.1.1
   H2O + L-cystathionine dizwitterion <-> NH4(+) + 2-oxobutanoate + L-cysteine zwitterion  (intracellular)
   Genes: MetaCyc_GHFY_230_MONOMER

25. D-serine ammonia-lyase, EC 4.3.1.18
   NH4(+) + pyruvate <-> D-serine zwitterion  (intracellular)
   Genes: JDM1_2228 or MetaCyc_GHFY_2298_MONOMER

26. aminoacetone:oxygen oxidoreductase(deaminating), EC 1.4.3.21, 1.4.3.4
   NH4(+) + hydrogen peroxide + methylglyoxal <-> ammonioacetone + H2O + dioxygen  (intracellular)

Subsystem: Glycine, serine and threonine metabolism